Biosynthesis of secondary metabolites - Frondihabitans sp. PAMC 28766 (part 1 of 2)
KEGG pathway frp01110
Organism: Frondihabitans sp. PAMC 28766 (Prokaryotes > Bacteria > Actinomycetota > Frondihabitans)
The steps and any description are KEGG's general ones. This genome's genes are matched to them by orthology.
Class: Pathway map

dTDP-L-Rha biosynthesis, Glc-1P => dTDP-L-Rha (module M00793, complete in this genome):
1) D-Glucose 1-phosphate <=> dTDP-glucose. dTTP + D-Glucose 1-phosphate <=> Diphosphate + dTDP-glucose (R02328, EC 2.7.7.24). Catalysed by glucose-1-phosphate thymidylyltransferase: AX769_18090.
2) dTDP-glucose <=> dTDP-4-oxo-6-deoxy-D-glucose. dTDP-glucose <=> dTDP-4-oxo-6-deoxy-D-glucose + H2O (R06513, EC 4.2.1.46). Catalysed by dTDP-glucose 4,6-dehydratase: AX769_18140.
3) dTDP-4-oxo-6-deoxy-D-glucose <=> dTDP-4-dehydro-beta-L-rhamnose (R06514, EC 5.1.3.13). Catalysed by dTDP-4-dehydrorhamnose 3,5-epimerase: AX769_18095.
4) dTDP-4-dehydro-beta-L-rhamnose <=> dTDP-L-rhamnose. dTDP-L-rhamnose + NADP+ <=> dTDP-4-dehydro-beta-L-rhamnose + NADPH + H+ (R02777, EC 1.1.1.133). Catalysed by dTDP-4-dehydrorhamnose reductase: AX769_18145.

C10-C20 isoprenoid biosynthesis, bacteria (module M00364, complete in this genome):
1) Dimethylallyl diphosphate + Isopentenyl diphosphate <=> Geranyl diphosphate. Dimethylallyl diphosphate + Isopentenyl diphosphate <=> Diphosphate + Geranyl diphosphate (R01658, EC 2.5.1.1). Catalysed by geranylgeranyl diphosphate synthase, type I: AX769_11910.
2) Geranyl diphosphate + Isopentenyl diphosphate <=> trans,trans-Farnesyl diphosphate. Geranyl diphosphate + Isopentenyl diphosphate <=> Diphosphate + trans,trans-Farnesyl diphosphate (R02003, EC 2.5.1.10). Catalysed by geranylgeranyl diphosphate synthase, type I: AX769_11910.
3) trans,trans-Farnesyl diphosphate + Isopentenyl diphosphate <=> Geranylgeranyl diphosphate. trans,trans-Farnesyl diphosphate + Isopentenyl diphosphate <=> Diphosphate + Geranylgeranyl diphosphate (R02061, EC 2.5.1.29). Catalysed by geranylgeranyl diphosphate synthase, type I: AX769_11910.

Cysteine biosynthesis, serine => cysteine (module M00021, complete in this genome):
1) L-Serine <=> O-Acetyl-L-serine. L-Serine + Acetyl-CoA <=> O-Acetyl-L-serine + CoA (R00586, EC 2.3.1.30). Catalysed by serine O-acetyltransferase: AX769_20385.
2) O-Acetyl-L-serine + Hydrogen sulfide <=> L-Cysteine. O-Acetyl-L-serine + Hydrogen sulfide <=> L-Cysteine + Acetate (R00897, EC 2.5.1.47). Catalysed by cysteine synthase: AX769_16200.

Valine/isoleucine biosynthesis, pyruvate => valine / 2-oxobutanoate => isoleucine (module M00019, partly present):
1) Pyruvate <=> (S)-2-Acetolactate. (S)-2-Acetolactate + CO2 <=> 2 Pyruvate (R00226, EC 2.2.1.6). Catalysed by acetolactate synthase I/III small subunit: AX769_15680.
2) (S)-2-Acetolactate <=> 3-Hydroxy-3-methyl-2-oxobutanoic acid (R05071, EC 1.1.1.86). Catalysed by ketol-acid reductoisomerase: AX769_15675.
3) 3-Hydroxy-3-methyl-2-oxobutanoic acid <=> (R)-2,3-Dihydroxy-3-methylbutanoate. (R)-2,3-Dihydroxy-3-methylbutanoate + NADP+ <=> 3-Hydroxy-3-methyl-2-oxobutanoic acid + NADPH + H+ (R04440, EC 1.1.1.86). Catalysed by ketol-acid reductoisomerase: AX769_15675.
Alternative to steps 2-3: (S)-2-Acetolactate => (R)-2,3-Dihydroxy-3-methylbutanoate. (R)-2,3-Dihydroxy-3-methylbutanoate + NADP+ <=> (S)-2-Acetolactate + NADPH + H+ (R04439, EC 1.1.1.86). Catalysed by ketol-acid reductoisomerase: AX769_15675.
4) (R)-2,3-Dihydroxy-3-methylbutanoate <=> 3-Methyl-2-oxobutanoic acid. (R)-2,3-Dihydroxy-3-methylbutanoate <=> 3-Methyl-2-oxobutanoic acid + H2O (R04441, EC 4.2.1.9). Catalysed by dihydroxy-acid dehydratase: AX769_15690.
5) 3-Methyl-2-oxobutanoic acid <=> L-Valine. L-Valine + 2-Oxoglutarate <=> 3-Methyl-2-oxobutanoic acid + L-Glutamate (R01214, EC 2.6.1.42). Catalysed by branched-chain amino acid aminotransferase: AX769_15640.
6) New starting compound: 2-Oxobutanoate <=> (S)-2-Aceto-2-hydroxybutanoate. Pyruvate + 2-Oxobutanoate <=> (S)-2-Aceto-2-hydroxybutanoate + CO2 (R08648, EC 2.2.1.6). Catalysed by acetolactate synthase I/III small subunit: AX769_15680.
7) (S)-2-Aceto-2-hydroxybutanoate <=> (R)-3-Hydroxy-3-methyl-2-oxopentanoate (R05069, EC 1.1.1.86). Catalysed by ketol-acid reductoisomerase: AX769_15675.
8) (R)-3-Hydroxy-3-methyl-2-oxopentanoate <=> (R)-2,3-Dihydroxy-3-methylpentanoate. (R)-2,3-Dihydroxy-3-methylpentanoate + NADP+ <=> (R)-3-Hydroxy-3-methyl-2-oxopentanoate + NADPH + H+ (R05068, EC 1.1.1.86). Catalysed by ketol-acid reductoisomerase: AX769_15675.
9) (R)-2,3-Dihydroxy-3-methylpentanoate <=> (S)-3-Methyl-2-oxopentanoic acid. (R)-2,3-Dihydroxy-3-methylpentanoate <=> (S)-3-Methyl-2-oxopentanoic acid + H2O (R05070, EC 4.2.1.9). Catalysed by dihydroxy-acid dehydratase: AX769_15690.
10) (S)-3-Methyl-2-oxopentanoic acid <=> L-Isoleucine. L-Isoleucine + 2-Oxoglutarate <=> (S)-3-Methyl-2-oxopentanoic acid + L-Glutamate (R02199, EC 2.6.1.42). Catalysed by branched-chain amino acid aminotransferase: AX769_15640.

Riboflavin biosynthesis, plants and bacteria, GTP => riboflavin/FMN/FAD (module M00125, partly present):
1) GTP <=> 2,5-Diamino-6-(5-phospho-D-ribosylamino)pyrimidin-4(3H)-one. GTP + 4 H2O <=> Formate + 2,5-Diamino-6-(5-phospho-D-ribosylamino)pyrimidin-4(3H)-one + 2 Orthophosphate (R00425, EC 3.5.4.25). Catalysed by 3,4-dihydroxy 2-butanone 4-phosphate synthase / GTP cyclohydrolase II: AX769_18425.
2) 2,5-Diamino-6-(5-phospho-D-ribosylamino)pyrimidin-4(3H)-one <=> 5-Amino-6-(5'-phosphoribosylamino)uracil. 2,5-Diamino-6-(5-phospho-D-ribosylamino)pyrimidin-4(3H)-one + H2O <=> 5-Amino-6-(5'-phosphoribosylamino)uracil + Ammonia (R03459, EC 3.5.4.26). Catalysed by diaminohydroxyphosphoribosylaminopyrimidine deaminase / 5-amino-6-(5-phosphoribosylamino)uracil reductase: AX769_18420.
3) 5-Amino-6-(5'-phosphoribosylamino)uracil <=> 5-Amino-6-(5'-phospho-D-ribitylamino)uracil. 5-Amino-6-(5'-phospho-D-ribitylamino)uracil + NADP+ <=> 5-Amino-6-(5'-phosphoribosylamino)uracil + NADPH + H+ (R03458, EC 1.1.1.193). Catalysed by diaminohydroxyphosphoribosylaminopyrimidine deaminase / 5-amino-6-(5-phosphoribosylamino)uracil reductase: AX769_18420.
4) 5-Amino-6-(5'-phospho-D-ribitylamino)uracil <=> 5-Amino-6-(1-D-ribitylamino)uracil. 5-Amino-6-(5'-phospho-D-ribitylamino)uracil + H2O <=> 5-Amino-6-(1-D-ribitylamino)uracil + Orthophosphate (R07280, EC 3.1.3.104). Catalysed by 5-amino-6-(5-phospho-D-ribitylamino)uracil phosphatase: AX769_01535.
5) New starting compound: D-Ribulose 5-phosphate <=> L-3,4-Dihydroxybutan-2-one 4-phosphate. D-Ribulose 5-phosphate <=> L-3,4-Dihydroxybutan-2-one 4-phosphate + Formate (R07281, EC 4.1.99.12). Catalysed by 3,4-dihydroxy 2-butanone 4-phosphate synthase / GTP cyclohydrolase II: AX769_18425.
6) 5-Amino-6-(1-D-ribitylamino)uracil + L-3,4-Dihydroxybutan-2-one 4-phosphate <=> 6,7-Dimethyl-8-(D-ribityl)lumazine. 5-Amino-6-(1-D-ribitylamino)uracil + L-3,4-Dihydroxybutan-2-one 4-phosphate <=> 6,7-Dimethyl-8-(D-ribityl)lumazine + 2 H2O + Orthophosphate (R04457, EC 2.5.1.78). Catalysed by 6,7-dimethyl-8-ribityllumazine synthase: AX769_19350.
7) 6,7-Dimethyl-8-(D-ribityl)lumazine <=> Riboflavin. 2 6,7-Dimethyl-8-(D-ribityl)lumazine <=> Riboflavin + 5-Amino-6-(1-D-ribitylamino)uracil (R00066, EC 2.5.1.9). Catalysed by riboflavin synthase: AX769_19360.
8) Riboflavin <=> FMN. ATP + Riboflavin <=> ADP + FMN (R00549, EC 2.7.1.26). Catalysed by riboflavin kinase / FMN adenylyltransferase: AX769_14455.
9) FMN <=> FAD. ATP + FMN <=> Diphosphate + FAD (R00161, EC 2.7.7.2). Catalysed by riboflavin kinase / FMN adenylyltransferase: AX769_14455.

Histidine biosynthesis, PRPP => histidine (module M00026, partly present):
1) 5-Phospho-alpha-D-ribose 1-diphosphate <=> 1-(5-Phospho-D-ribosyl)-ATP. 1-(5-Phospho-D-ribosyl)-ATP + Diphosphate <=> ATP + 5-Phospho-alpha-D-ribose 1-diphosphate (R01071, EC 2.4.2.17). Catalysed by ATP phosphoribosyltransferase: AX769_12925.
2) 1-(5-Phospho-D-ribosyl)-ATP <=> Phosphoribosyl-AMP. 1-(5-Phospho-D-ribosyl)-ATP + H2O <=> Phosphoribosyl-AMP + Diphosphate (R04035, EC 3.6.1.31). Catalysed by phosphoribosyl-ATP pyrophosphohydrolase: hisE (AX769_12930).
3) Phosphoribosyl-AMP <=> 5-(5-Phospho-D-ribosylaminoformimino)-1-(5-phosphoribosyl)-imidazole-4-carboxamide. Phosphoribosyl-AMP + H2O <=> 5-(5-Phospho-D-ribosylaminoformimino)-1-(5-phosphoribosyl)-imidazole-4-carboxamide (R04037, EC 3.5.4.19). Catalysed by phosphoribosyl-AMP cyclohydrolase: AX769_12915.
4) 5-(5-Phospho-D-ribosylaminoformimino)-1-(5-phosphoribosyl)-imidazole-4-carboxamide <=> N-(5'-Phospho-D-1'-ribulosylformimino)-5-amino-1-(5''-phospho-D-ribosyl)-4-imidazolecarboxamide (R04640, EC 5.3.1.16). Catalysed by phosphoribosyl isomerase A: AX769_10935.
5) N-(5'-Phospho-D-1'-ribulosylformimino)-5-amino-1-(5''-phospho-D-ribosyl)-4-imidazolecarboxamide <=> D-erythro-1-(Imidazol-4-yl)glycerol 3-phosphate. N-(5'-Phospho-D-1'-ribulosylformimino)-5-amino-1-(5''-phospho-D-ribosyl)-4-imidazolecarboxamide + L-Glutamine <=> D-erythro-1-(Imidazol-4-yl)glycerol 3-phosphate + 1-(5'-Phosphoribosyl)-5-amino-4-imidazolecarboxamide + L-Glutamate (R04558, EC 4.3.2.10). Catalysed by imidazole glycerol-phosphate synthase subunit HisF: AX769_12920; imidazole glycerol-phosphate synthase subunit HisH: AX769_10930.
6) D-erythro-1-(Imidazol-4-yl)glycerol 3-phosphate <=> 3-(Imidazol-4-yl)-2-oxopropyl phosphate. D-erythro-1-(Imidazol-4-yl)glycerol 3-phosphate <=> 3-(Imidazol-4-yl)-2-oxopropyl phosphate + H2O (R03457, EC 4.2.1.19). Catalysed by imidazoleglycerol-phosphate dehydratase: AX769_10925.
7) 3-(Imidazol-4-yl)-2-oxopropyl phosphate <=> L-Histidinol phosphate. L-Histidinol phosphate + 2-Oxoglutarate <=> 3-(Imidazol-4-yl)-2-oxopropyl phosphate + L-Glutamate (R03243, EC 2.6.1.9). Catalysed by histidinol-phosphate aminotransferase: AX769_02935, AX769_10920.
8) L-Histidinol phosphate <=> L-Histidinol. Reaction R03013. No gene is listed for this step.
9) L-Histidinol <=> L-Histidinal. L-Histidinol + NAD+ <=> L-Histidinal + NADH + H+ (R03012, EC 1.1.1.23). Catalysed by histidinol dehydrogenase: AX769_12015.
10) L-Histidinal <=> L-Histidine. L-Histidinal + H2O + NAD+ <=> L-Histidine + NADH + H+ (R01163, EC 1.1.1.23). Catalysed by histidinol dehydrogenase: AX769_12015.

Heme biosynthesis, plants and bacteria, glutamate => heme (module M00121, partly present):
1) L-Glutamate <=> L-Glutamyl-tRNA(Glu). tRNA(Glu) + L-Glutamate + ATP <=> L-Glutamyl-tRNA(Glu) + Diphosphate + AMP (R05578, EC 6.1.1.17). Catalysed by glutamyl-tRNA synthetase: AX769_06980.
2) L-Glutamyl-tRNA(Glu) <=> (S)-4-Amino-5-oxopentanoate. Reaction R04109. No gene is listed for this step.
3) (S)-4-Amino-5-oxopentanoate <=> 5-Aminolevulinate. 5-Aminolevulinate <=> (S)-4-Amino-5-oxopentanoate (R02272, EC 5.4.3.8). Catalysed by glutamate-1-semialdehyde 2,1-aminomutase: AX769_04655.
4) 5-Aminolevulinate <=> Porphobilinogen. 2 5-Aminolevulinate <=> Porphobilinogen + 2 H2O (R00036, EC 4.2.1.24). Catalysed by porphobilinogen synthase: AX769_04650.
5) Porphobilinogen <=> Hydroxymethylbilane. 4 Porphobilinogen + H2O <=> Hydroxymethylbilane + 4 Ammonia (R00084, EC 2.5.1.61). Catalysed by hydroxymethylbilane synthase: AX769_04640.
6) Hydroxymethylbilane <=> Uroporphyrinogen III. Hydroxymethylbilane <=> Uroporphyrinogen III + H2O (R03165, EC 4.2.1.75). Catalysed by uroporphyrinogen-III synthase: AX769_04645.
7) Uroporphyrinogen III <=> Coproporphyrinogen III. Uroporphyrinogen III <=> Coproporphyrinogen III + 4 CO2 (R03197, EC 4.1.1.37). Catalysed by uroporphyrinogen decarboxylase: AX769_04600.
8) Coproporphyrinogen III <=> Protoporphyrinogen IX. Reaction R03220 or R06895. No gene is listed for this step.
9) Protoporphyrinogen IX <=> Protoporphyrin. Protoporphyrinogen IX + 3 Oxygen <=> Protoporphyrin + 3 Hydrogen peroxide (R03222, EC 1.3.3.4). Catalysed by protoporphyrinogen/coproporphyrinogen III oxidase: AX769_04605.
10) Protoporphyrin <=> Heme. Protoporphyrin + Fe2+ <=> Heme + 2 H+ (R00310, EC 4.98.1.1). Catalysed by protoporphyrin/coproporphyrin ferrochelatase: AX769_04635.

C5 isoprenoid biosynthesis, non-mevalonate pathway (module M00096, partly present):
1) D-Glyceraldehyde 3-phosphate + Pyruvate <=> 1-Deoxy-D-xylulose 5-phosphate. Reaction R05636. No gene is listed for this step.
2) 1-Deoxy-D-xylulose 5-phosphate <=> 2-C-Methyl-D-erythritol 4-phosphate. 2-C-Methyl-D-erythritol 4-phosphate + NADP+ <=> 1-Deoxy-D-xylulose 5-phosphate + NADPH + H+ (R05688, EC 1.1.1.267). Catalysed by 1-deoxy-D-xylulose-5-phosphate reductoisomerase: AX769_14585.
3) 2-C-Methyl-D-erythritol 4-phosphate <=> 4-(Cytidine 5'-diphospho)-2-C-methyl-D-erythritol. 2-C-Methyl-D-erythritol 4-phosphate + CTP <=> 4-(Cytidine 5'-diphospho)-2-C-methyl-D-erythritol + Diphosphate (R05633, EC 2.7.7.60). Catalysed by 2-C-methyl-D-erythritol 4-phosphate cytidylyltransferase / 2-C-methyl-D-erythritol 2,4-cyclodiphosphate synthase: AX769_06865.
4) 4-(Cytidine 5'-diphospho)-2-C-methyl-D-erythritol <=> 2-Phospho-4-(cytidine 5'-diphospho)-2-C-methyl-D-erythritol. 4-(Cytidine 5'-diphospho)-2-C-methyl-D-erythritol + ATP <=> 2-Phospho-4-(cytidine 5'-diphospho)-2-C-methyl-D-erythritol + ADP (R05634, EC 2.7.1.148). Catalysed by 4-diphosphocytidyl-2-C-methyl-D-erythritol kinase: AX769_08085.
5) 2-Phospho-4-(cytidine 5'-diphospho)-2-C-methyl-D-erythritol <=> 2-C-Methyl-D-erythritol 2,4-cyclodiphosphate. 2-Phospho-4-(cytidine 5'-diphospho)-2-C-methyl-D-erythritol <=> 2-C-Methyl-D-erythritol 2,4-cyclodiphosphate + CMP (R05637, EC 4.6.1.12). Catalysed by 2-C-methyl-D-erythritol 4-phosphate cytidylyltransferase / 2-C-methyl-D-erythritol 2,4-cyclodiphosphate synthase: AX769_06865.
6) 2-C-Methyl-D-erythritol 2,4-cyclodiphosphate <=> 1-Hydroxy-2-methyl-2-butenyl 4-diphosphate. 2-C-Methyl-D-erythritol 2,4-cyclodiphosphate + 2 Reduced ferredoxin <=> 1-Hydroxy-2-methyl-2-butenyl 4-diphosphate + H2O + 2 Oxidized ferredoxin (R08689, EC 1.17.7.1). Catalysed by (E)-4-hydroxy-3-methylbut-2-enyl-diphosphate synthase: AX769_14540. Alternatively: 1-Hydroxy-2-methyl-2-butenyl 4-diphosphate + H2O + Oxidized flavodoxin <=> 2-C-Methyl-D-erythritol 2,4-cyclodiphosphate + Reduced flavodoxin (R10859, EC 1.17.7.3). Catalysed by (E)-4-hydroxy-3-methylbut-2-enyl-diphosphate synthase: AX769_14540.
7) 1-Hydroxy-2-methyl-2-butenyl 4-diphosphate <=> Isopentenyl diphosphate. 1-Hydroxy-2-methyl-2-butenyl 4-diphosphate + 2 Reduced ferredoxin + 2 H+ <=> Isopentenyl diphosphate + 2 Oxidized ferredoxin + H2O (R05884, EC 1.17.7.4). Catalysed by 4-hydroxy-3-methylbut-2-en-1-yl diphosphate reductase: AX769_08815.
8) Isopentenyl diphosphate <=> Dimethylallyl diphosphate (R01123, EC 5.3.3.2). Catalysed by isopentenyl-diphosphate Delta-isomerase: AX769_02575.

Lysine biosynthesis, DAP aminotransferase pathway, aspartate => lysine (module M00527, partly present):
1) L-Aspartate <=> 4-Phospho-L-aspartate. ATP + L-Aspartate <=> ADP + 4-Phospho-L-aspartate (R00480, EC 2.7.2.4). Catalysed by aspartate kinase: AX769_18590.
2) 4-Phospho-L-aspartate <=> L-Aspartate 4-semialdehyde. L-Aspartate 4-semialdehyde + Orthophosphate + NADP+ <=> 4-Phospho-L-aspartate + NADPH + H+ (R02291, EC 1.2.1.11). Catalysed by aspartate-semialdehyde dehydrogenase: AX769_18585.
3) L-Aspartate 4-semialdehyde <=> (2S,4S)-4-Hydroxy-2,3,4,5-tetrahydrodipicolinate. L-Aspartate 4-semialdehyde + Pyruvate <=> (2S,4S)-4-Hydroxy-2,3,4,5-tetrahydrodipicolinate + H2O (R10147, EC 4.3.3.7). Catalysed by 4-hydroxy-tetrahydrodipicolinate synthase: AX769_08380, AX769_08405, AX769_10835.
4) (2S,4S)-4-Hydroxy-2,3,4,5-tetrahydrodipicolinate <=> 2,3,4,5-Tetrahydrodipicolinate. 2,3,4,5-Tetrahydrodipicolinate + NAD+ + H2O <=> (2S,4S)-4-Hydroxy-2,3,4,5-tetrahydrodipicolinate + NADH + H+ (R04198, EC 1.17.1.8). Catalysed by 4-hydroxy-tetrahydrodipicolinate reductase: AX769_10815. Alternatively: 2,3,4,5-Tetrahydrodipicolinate + NADP+ + H2O <=> (2S,4S)-4-Hydroxy-2,3,4,5-tetrahydrodipicolinate + NADPH + H+ (R04199, EC 1.17.1.8). Catalysed by 4-hydroxy-tetrahydrodipicolinate reductase: AX769_10815.
5) 2,3,4,5-Tetrahydrodipicolinate <=> LL-2,6-Diaminoheptanedioate. Reaction R07613. No gene is listed for this step.
6) LL-2,6-Diaminoheptanedioate <=> meso-2,6-Diaminoheptanedioate (R02735, EC 5.1.1.7). Catalysed by diaminopimelate epimerase: AX769_10890.
7) meso-2,6-Diaminoheptanedioate <=> L-Lysine. Reaction R00451. No gene is listed for this step.

Shikimate pathway, phosphoenolpyruvate + erythrose-4P => chorismate (module M00022, partly present):
1) Phosphoenolpyruvate + D-Erythrose 4-phosphate <=> 2-Dehydro-3-deoxy-D-arabino-heptonate 7-phosphate. Phosphoenolpyruvate + D-Erythrose 4-phosphate + H2O <=> 2-Dehydro-3-deoxy-D-arabino-heptonate 7-phosphate + Orthophosphate (R01826, EC 2.5.1.54). Catalysed by 3-deoxy-7-phosphoheptulonate synthase: AX769_11890.
2) 2-Dehydro-3-deoxy-D-arabino-heptonate 7-phosphate <=> 3-Dehydroquinate. 2-Dehydro-3-deoxy-D-arabino-heptonate 7-phosphate <=> 3-Dehydroquinate + Orthophosphate (R03083, EC 4.2.3.4). Catalysed by 3-dehydroquinate synthase: AX769_13075.
3) 3-Dehydroquinate <=> 3-Dehydroshikimate. 3-Dehydroquinate <=> 3-Dehydroshikimate + H2O (R03084, EC 4.2.1.10). Catalysed by 3-dehydroquinate dehydratase II: AX769_13070.
4) 3-Dehydroshikimate <=> Shikimate. Reaction R02413. No gene is listed for this step.
5) Shikimate <=> Shikimate 3-phosphate. ATP + Shikimate <=> ADP + Shikimate 3-phosphate (R02412, EC 2.7.1.71). Catalysed by shikimate kinase: AX769_13080.
6) Shikimate 3-phosphate <=> 5-O-(1-Carboxyvinyl)-3-phosphoshikimate. Phosphoenolpyruvate + Shikimate 3-phosphate <=> Orthophosphate + 5-O-(1-Carboxyvinyl)-3-phosphoshikimate (R03460, EC 2.5.1.19). Catalysed by 3-phosphoshikimate 1-carboxyvinyltransferase: AX769_15170.
7) 5-O-(1-Carboxyvinyl)-3-phosphoshikimate <=> Chorismate. 5-O-(1-Carboxyvinyl)-3-phosphoshikimate <=> Chorismate + Orthophosphate (R01714, EC 4.2.3.5). Catalysed by chorismate synthase: AX769_13085.

Tryptophan biosynthesis, chorismate => tryptophan (module M00023, partly present):
1) Chorismate <=> Anthranilate. Chorismate + Ammonia <=> Anthranilate + Pyruvate + H2O (R00985, EC 4.1.3.27). Catalysed by anthranilate synthase component I: AX769_12910. Alternatively: Chorismate + L-Glutamine <=> Anthranilate + Pyruvate + L-Glutamate (R00986, EC 4.1.3.27). Catalysed by anthranilate synthase component I: AX769_12910.
2) Anthranilate <=> N-(5-Phospho-D-ribosyl)anthranilate. N-(5-Phospho-D-ribosyl)anthranilate + Diphosphate <=> Anthranilate + 5-Phospho-alpha-D-ribose 1-diphosphate (R01073, EC 2.4.2.18). Catalysed by anthranilate phosphoribosyltransferase: AX769_12085.
3) N-(5-Phospho-D-ribosyl)anthranilate <=> 1-(2-Carboxyphenylamino)-1-deoxy-D-ribulose 5-phosphate (R03509, EC 5.3.1.24). Catalysed by phosphoribosyl isomerase A: AX769_10935.
4) 1-(2-Carboxyphenylamino)-1-deoxy-D-ribulose 5-phosphate <=> Indoleglycerol phosphate. 1-(2-Carboxyphenylamino)-1-deoxy-D-ribulose 5-phosphate <=> Indoleglycerol phosphate + CO2 + H2O (R03508, EC 4.1.1.48). Catalysed by indole-3-glycerol phosphate synthase: AX769_12895.
5) Indoleglycerol phosphate <=> L-Tryptophan. L-Serine + Indoleglycerol phosphate <=> L-Tryptophan + D-Glyceraldehyde 3-phosphate + H2O (R02722, EC 4.2.1.20). Catalysed by tryptophan synthase alpha chain: AX769_12885; tryptophan synthase beta chain: AX769_12890.

Threonine biosynthesis, aspartate => homoserine => threonine (module M00018, partly present):
1) L-Aspartate <=> 4-Phospho-L-aspartate. Reaction R00480 (AX769_18590), as in step 1 of module M00527.
2) 4-Phospho-L-aspartate <=> L-Aspartate 4-semialdehyde. Reaction R02291 (AX769_18585), as in step 2 of module M00527.
3) L-Aspartate 4-semialdehyde <=> L-Homoserine. L-Homoserine + NAD+ <=> L-Aspartate 4-semialdehyde + NADH + H+ (R01773, EC 1.1.1.3). Catalysed by homoserine dehydrogenase: AX769_14735. Alternatively: L-Homoserine + NADP+ <=> L-Aspartate 4-semialdehyde + NADPH + H+ (R01775, EC 1.1.1.3). Catalysed by homoserine dehydrogenase: AX769_14735.
4) L-Homoserine <=> O-Phospho-L-homoserine. Reaction R01771. No gene is listed for this step.
5) O-Phospho-L-homoserine <=> L-Threonine. O-Phospho-L-homoserine + H2O <=> L-Threonine + Orthophosphate (R01466, EC 4.2.3.1). Catalysed by threonine synthase: AX769_14730.

Trehalose biosynthesis, D-glucose-1P => trehalose (module M00565, partly present):
1) D-Glucose 1-phosphate <=> ADP-glucose. ATP + D-Glucose 1-phosphate <=> Diphosphate + ADP-glucose (R00948, EC 2.7.7.27). Catalysed by glucose-1-phosphate adenylyltransferase: AX769_12640.
2) ADP-glucose <=> Amylose. Reaction R02421. No gene is listed for this step.
3) Amylose <=> Starch (R02110, EC 2.4.1.18). Catalysed by 1,4-alpha-glucan branching enzyme: AX769_15255.
4) Starch <=> Maltodextrin. Starch + n H2O <=> (n+1) Maltodextrin (R11261, EC 3.2.1.68). Catalysed by isoamylase: AX769_01115, AX769_09660.
5) Maltodextrin <=> 1-alpha-D-[(1->4)-alpha-D-Glucosyl](n-1)-alpha-D-glucopyranoside (R01824, EC 5.4.99.15). Catalysed by (1->4)-alpha-D-glucan 1-alpha-D-glucosylmutase: AX769_09655.
6) 1-alpha-D-[(1->4)-alpha-D-Glucosyl](n-1)-alpha-D-glucopyranoside <=> alpha,alpha-Trehalose. 1-alpha-D-[(1->4)-alpha-D-Glucosyl](n-1)-alpha-D-glucopyranoside + H2O <=> alpha,alpha-Trehalose + Maltodextrin (R11256, EC 3.2.1.141). Catalysed by maltooligosyltrehalose trehalohydrolase: AX769_09650.

Ornithine-ammonia cycle (module M00978, partly present):
1) Ammonia <=> L-Glutamine. ATP + L-Glutamate + Ammonia <=> ADP + Orthophosphate + L-Glutamine (R00253, EC 6.3.1.2). Catalysed by glutamine synthetase: AX769_13470.
2) L-Glutamine <=> Carbamoyl phosphate. 2 ATP + L-Glutamine + HCO3- + H2O <=> 2 ADP + Orthophosphate + L-Glutamate + Carbamoyl phosphate (R00575, EC 6.3.5.5). Catalysed by carbamoyl-phosphate synthase small subunit: AX769_12980.
3) Carbamoyl phosphate <=> L-Citrulline. Carbamoyl phosphate + L-Ornithine <=> Orthophosphate + L-Citrulline (R01398, EC 2.1.3.3). Catalysed by ornithine carbamoyltransferase: AX769_11005, AX769_12465, AX769_13625, AX769_21320, AX769_22130.
4) L-Citrulline <=> N-(L-Arginino)succinate. Reaction R01954. No gene is listed for this step.
5) N-(L-Arginino)succinate <=> L-Arginine. N-(L-Arginino)succinate <=> Fumarate + L-Arginine (R01086, EC 4.3.2.1). Catalysed by argininosuccinate lyase: AX769_11010.
6) L-Arginine <=> CO2 + Ammonia. L-Arginine + 2 H2O <=> L-Ornithine + CO2 + 2 Ammonia (R13308, EC 3.5.3.27). Catalysed by arginine dihydrolase: AX769_04745.

Leucine biosynthesis, 2-oxoisovalerate => 2-oxoisocaproate (module M00432, partly present):
1) 3-Methyl-2-oxobutanoic acid + Acetyl-CoA <=> alpha-Isopropylmalate. alpha-Isopropylmalate + CoA <=> Acetyl-CoA + 3-Methyl-2-oxobutanoic acid + H2O (R01213, EC 2.3.3.13). Catalysed by 2-isopropylmalate synthase: AX769_14145.
2) alpha-Isopropylmalate <=> (2R,3S)-3-Isopropylmalate. alpha-Isopropylmalate <=> 2-Isopropylmaleate + H2O (R03968, EC 4.2.1.33). Catalysed by 3-isopropylmalate/(R)-2-methylmalate dehydratase large subunit: AX769_15590. Then: (2R,3S)-3-Isopropylmalate <=> 2-Isopropylmaleate + H2O (R04001, EC 4.2.1.33). Catalysed by 3-isopropylmalate/(R)-2-methylmalate dehydratase large subunit: AX769_15590.
3) (2R,3S)-3-Isopropylmalate => 4-Methyl-2-oxopentanoate. (2R,3S)-3-Isopropylmalate + NAD+ <=> (2S)-2-Isopropyl-3-oxosuccinate + NADH + H+ (R04426, EC 1.1.1.85). Catalysed by 3-isopropylmalate dehydrogenase: AX769_15645. Then: 4-Methyl-2-oxopentanoate + CO2 <=> (2S)-2-Isopropyl-3-oxosuccinate (R01652). Non-enzymatic.

Phenylalanine biosynthesis, chorismate => phenylpyruvate => phenylalanine (module M00024, partly present):
1) Chorismate <=> Prephenate (R01715, EC 5.4.99.5). Catalysed by chorismate mutase: AX769_02035.
2) Prephenate <=> Phenylpyruvate. Prephenate <=> Phenylpyruvate + H2O + CO2 (R01373, EC 4.2.1.51). Catalysed by prephenate dehydratase: AX769_01550.
3) Phenylpyruvate <=> L-Phenylalanine. L-Phenylalanine + 2-Oxoglutarate <=> Phenylpyruvate + L-Glutamate (R00694, EC 2.6.1.1, 2.6.1.9). Catalysed by aspartate aminotransferase: AX769_14230; histidinol-phosphate aminotransferase: AX769_02935, AX769_10920.

Further reactions:
OPC8-CoA <=> trans-2-Enoyl-OPC8-CoA. OPC8-CoA + FAD <=> trans-2-Enoyl-OPC8-CoA + FADH2 (R07888, EC 1.3.3.6). Catalysed by acyl-CoA oxidase: AX769_12310.
3-Oxo-OPC8-CoA <=> OPC6-CoA. OPC6-CoA + Acetyl-CoA <=> CoA + 3-Oxo-OPC8-CoA (R07891, EC 2.3.1.16). Catalysed by acetyl-CoA acyltransferase: AX769_18990.
OPC6-CoA <=> trans-2-Enoyl-OPC6-CoA. OPC6-CoA + FAD <=> trans-2-Enoyl-OPC6-CoA + FADH2 (R07892, EC 1.3.3.6). Catalysed by acyl-CoA oxidase: AX769_12310.
3-Oxo-OPC6-CoA <=> OPC4-CoA. OPC4-CoA + Acetyl-CoA <=> CoA + 3-Oxo-OPC6-CoA (R07895, EC 2.3.1.16). Catalysed by acetyl-CoA acyltransferase: AX769_18990.
OPC4-CoA <=> trans-2-Enoyl-OPC4-CoA. OPC4-CoA + FAD <=> trans-2-Enoyl-OPC4-CoA + FADH2 (R07896, EC 1.3.3.6). Catalysed by acyl-CoA oxidase: AX769_12310.
3-Oxo-OPC4-CoA <=> (+)-7-Isojasmonic acid CoA. (+)-7-Isojasmonic acid CoA + Acetyl-CoA <=> CoA + 3-Oxo-OPC4-CoA (R07899, EC 2.3.1.16). Catalysed by acetyl-CoA acyltransferase: AX769_18990.
Geranylgeranyl diphosphate <=> Prephytoene diphosphate. 2 Geranylgeranyl diphosphate <=> Diphosphate + Prephytoene diphosphate (R02065, EC 2.5.1.32). Catalysed by 15-cis-phytoene synthase: AX769_02565.
Prephytoene diphosphate <=> 15-cis-Phytoene. Prephytoene diphosphate <=> Diphosphate + 15-cis-Phytoene (R04218, EC 2.5.1.32). Catalysed by 15-cis-phytoene synthase: AX769_02565.
Acetyl-CoA <=> Acetoacetyl-CoA. 2 Acetyl-CoA <=> CoA + Acetoacetyl-CoA (R00238, EC 2.3.1.16, 2.3.1.9). Catalysed by acetyl-CoA C-acetyltransferase: AX769_11600; acetyl-CoA acyltransferase: AX769_18990.
2-Amino-2-deoxyisochorismate <=> (5S,6S)-6-Amino-5-hydroxycyclohexa-1,3-diene-1-carboxylate. 2-Amino-2-deoxyisochorismate + H2O <=> (5S,6S)-6-Amino-5-hydroxycyclohexa-1,3-diene-1-carboxylate + Pyruvate (R11463, EC 3.3.2.15). Catalysed by trans-2,3-dihydro-3-hydroxyanthranilic acid synthase: AX769_15030.
Isochorismate <=> 2-Succinyl-5-enolpyruvyl-6-hydroxy-3-cyclohexene-1-carboxylate. Isochorismate + 2-Oxoglutarate <=> 2-Succinyl-5-enolpyruvyl-6-hydroxy-3-cyclohexene-1-carboxylate + CO2 (R08165, EC 2.2.1.9). Catalysed by 2-succinyl-5-enolpyruvyl-6-hydroxy-3-cyclohexene-1-carboxylate synthase: AX769_19180.
(1R,6R)-6-Hydroxy-2-succinylcyclohexa-2,4-diene-1-carboxylate <=> 2-Succinylbenzoate. 2-Succinylbenzoate + H2O <=> (1R,6R)-6-Hydroxy-2-succinylcyclohexa-2,4-diene-1-carboxylate (R04031, EC 4.2.1.113). Catalysed by o-succinylbenzoate synthase: AX769_19210.
2-Succinylbenzoate <=> 2-Succinylbenzoyl-CoA. ATP + 2-Succinylbenzoate + CoA <=> AMP + Diphosphate + 2-Succinylbenzoyl-CoA (R04030, EC 6.2.1.26). Catalysed by o-succinylbenzoate---CoA ligase: AX769_19200.
2-Phosphoglycolate <=> Glycolate. 2-Phosphoglycolate + H2O <=> Glycolate + Orthophosphate (R01334, EC 3.1.3.18). Catalysed by phosphoglycolate phosphatase: AX769_04525, AX769_10365.
Glycolate + Oxygen <=> Glyoxylate + Hydrogen peroxide (R00475, EC 1.1.3.15). Catalysed by glycolate dehydrogenase FAD-linked subunit: AX769_16505.
Glyoxylate + L-Glutamate <=> 2-Oxoglutarate + Glycine. Glycine + 2-Oxoglutarate <=> Glyoxylate + L-Glutamate (R00372, EC 2.6.1.-). Catalysed by 2-aminoadipate transaminase: AX769_04140.
Glycine <=> L-Serine. 5,10-Methylenetetrahydrofolate + Glycine + H2O <=> Tetrahydrofolate + L-Serine (R00945, EC 2.1.2.1). Catalysed by glycine hydroxymethyltransferase: AX769_06680.
Glycine <=> Ammonia. Glycine + Tetrahydrofolate + NAD+ <=> 5,10-Methylenetetrahydrofolate + Ammonia + CO2 + NADH + H+ (R01221, EC 1.4.1.27). Catalysed by dihydrolipoyl dehydrogenase: AX769_13410; glycine cleavage system T protein (aminomethyltransferase): AX769_09030; glycine cleavage system H protein: AX769_09035.
Demethylmenaquinol <=> Menaquinol. Demethylmenaquinol + S-Adenosyl-L-methionine <=> Menaquinol + S-Adenosyl-L-homocysteine (R09736, EC 2.1.1.163). Catalysed by demethylmenaquinone methyltransferase / 2-methoxy-6-polyprenyl-1,4-benzoquinol methylase: AX769_19165.
2-Methoxy-6-all-trans-polyprenyl-1,4-benzoquinol <=> 5-Methoxy-2-methyl-3-(all-trans-polyprenyl)benzene-1,4-diol. S-Adenosyl-L-methionine + 2-Methoxy-6-all-trans-polyprenyl-1,4-benzoquinol <=> S-Adenosyl-L-homocysteine + 5-Methoxy-2-methyl-3-(all-trans-polyprenyl)benzene-1,4-diol (R09737, EC 2.1.1.201). Catalysed by demethylmenaquinone methyltransferase / 2-methoxy-6-polyprenyl-1,4-benzoquinol methylase: AX769_19165.
D-Fructose 6-phosphate <=> D-Mannose 6-phosphate. D-Mannose 6-phosphate <=> D-Fructose 6-phosphate (R00772, EC 5.3.1.8). Catalysed by mannose-6-phosphate isomerase: AX769_16800, AX769_18005.
D-Mannose 6-phosphate <=> D-Mannose 1-phosphate (R01818, EC 5.4.2.8). Catalysed by phosphomannomutase: manB (AX769_17965), AX769_18275.
D-Mannose 1-phosphate <=> GDP-mannose. GTP + D-Mannose 1-phosphate <=> Diphosphate + GDP-mannose (R00885, EC 2.7.7.13). Catalysed by mannose-1-phosphate guanylyltransferase: AX769_18325.
L-Galactose <=> L-Galactono-1,4-lactone. L-Galactose + NAD+ <=> L-Galactono-1,4-lactone + NADH + H+ (R07675, EC 1.1.1.122). Catalysed by D-threo-aldose 1-dehydrogenase: AX769_17045, AX769_17450, AX769_20735.
Anthraniloyl-CoA <=> 2-Methylquinolin-4-ol. Anthraniloyl-CoA + 2 Malonyl-CoA <=> 2-Methylquinolin-4-ol + 3 CO2 + 3 CoA (R12049, EC 2.3.1.-). Catalysed by acyl carrier protein: AX769_13740.
Indoleglycerol phosphate <=> Indole. Indoleglycerol phosphate <=> Indole + D-Glyceraldehyde 3-phosphate (R02340, EC 4.2.1.20). Catalysed by tryptophan synthase alpha chain: AX769_12885; tryptophan synthase beta chain: AX769_12890.
L-Methionine <=> S-Adenosyl-L-methionine. Orthophosphate + Diphosphate + S-Adenosyl-L-methionine <=> ATP + L-Methionine + H2O (R00177, EC 2.5.1.6). Catalysed by S-adenosylmethionine synthetase: AX769_12955.
Acetyl-CoA + Oxaloacetate <=> Citrate. Citrate + CoA <=> Acetyl-CoA + H2O + Oxaloacetate (R00351, EC 2.3.3.1). Catalysed by citrate synthase: AX769_04470, AX769_09100.
Citrate <=> cis-Aconitate. Citrate <=> cis-Aconitate + H2O (R01325, EC 4.2.1.3). Catalysed by aconitate hydratase: acnA (AX769_13325).
cis-Aconitate <=> Isocitrate. Isocitrate <=> cis-Aconitate + H2O (R01900, EC 4.2.1.3). Catalysed by aconitate hydratase: acnA.
2-Dehydropantoate <=> (R)-Pantoate. (R)-Pantoate + NADP+ <=> 2-Dehydropantoate + NADPH + H+ (R02472, EC 1.1.1.169). Catalysed by 2-dehydropantoate 2-reductase: AX769_02710, AX769_02730, AX769_11315, AX769_16740, AX769_17715.
L-Aspartate <=> beta-Alanine. L-Aspartate <=> beta-Alanine + CO2 (R00489, EC 4.1.1.15). Catalysed by glutamate decarboxylase: AX769_13600, AX769_16690, AX769_22675.
L-Arogenate <=> L-Phenylalanine. L-Arogenate <=> L-Phenylalanine + H2O + CO2 (R00691, EC 4.2.1.51). Catalysed by prephenate dehydratase: AX769_01550.
trans,trans-Farnesyl diphosphate <=> di-trans,poly-cis-Undecaprenyl diphosphate. trans,trans-Farnesyl diphosphate + 8 Isopentenyl diphosphate <=> di-trans,poly-cis-Undecaprenyl diphosphate + 8 Diphosphate (R06447, EC 2.5.1.31). Catalysed by undecaprenyl diphosphate synthase: AX769_14130.
Acyl-carrier protein + Malonyl-CoA <=> Malonyl-[acyl-carrier protein]. Malonyl-CoA + Acyl-carrier protein <=> CoA + Malonyl-[acyl-carrier protein] (R01626, EC 2.3.1.39). Catalysed by [acyl-carrier-protein] S-malonyltransferase: AX769_13730.
Ultra-long-chain mono-unsaturated trans-2-enoyl-[acyl-carrier protein] <=> Ultra-long-chain mono-unsaturated acyl-[acyl-carrier protein]. Ultra-long-chain mono-unsaturated acyl-[acyl-carrier protein] + NAD+ <=> Ultra-long-chain mono-unsaturated trans-2-enoyl-[acyl-carrier protein] + NADH + H+ (R13269, EC 1.3.1.118). Catalysed by meromycolic acid enoyl-[acyl-carrier protein] reductase: AX769_20845.
Ultra-long-chain di-unsaturated trans-2-enoyl-[acyl-carrier protein] <=> Ultra-long-chain di-unsaturated acyl-[acyl-carrier protein]. Ultra-long-chain di-unsaturated acyl-[acyl-carrier protein] + NAD+ <=> Ultra-long-chain di-unsaturated trans-2-enoyl-[acyl-carrier protein] + NADH + H+ (R13273, EC 1.3.1.118). Catalysed by meromycolic acid enoyl-[acyl-carrier protein] reductase: AX769_20845.
Acetyl-CoA <=> Malonyl-CoA. ATP + Acetyl-CoA + HCO3- <=> ADP + Orthophosphate + Malonyl-CoA (R00742, EC 6.4.1.2). Catalysed by acetyl-CoA/propionyl-CoA/long-chain acyl-CoA carboxylase, biotin carboxylase, biotin carboxyl carrier protein: AX769_18255.
Acetaldehyde <=> Acetate. Acetaldehyde + NAD+ + H2O <=> Acetate + NADH + H+ (R00710, EC 1.2.1.3). Catalysed by aldehyde dehydrogenase (NAD+): AX769_00265.
Acetate <=> Acetyl-CoA. ATP + Acetate + CoA <=> AMP + Diphosphate + Acetyl-CoA (R00235, EC 6.2.1.1). Catalysed by acetyl-CoA synthetase: AX769_18525.
Propanoyl-CoA + Acetyl-CoA <=> 2-Methylacetoacetyl-CoA. Propanoyl-CoA + Acetyl-CoA <=> CoA + 2-Methylacetoacetyl-CoA (R00927, EC 2.3.1.16). Catalysed by acetyl-CoA acyltransferase: AX769_18990.
cis-beta-D-Glucosyl-2-hydroxycinnamate <=> cis-2-Hydroxycinnamate. cis-beta-D-Glucosyl-2-hydroxycinnamate + H2O <=> cis-2-Hydroxycinnamate + D-Glucose (R04998, EC 3.2.1.21). Catalysed by beta-glucosidase: AX769_03985; beta-glucosidase: AX769_15905, AX769_17040.
Acetaldehyde <=> Acetate. Acetaldehyde + NADP+ + H2O <=> Acetate + NADPH + H+ (R00711, EC 1.2.1.-). Catalysed by aldehyde dehydrogenase: AX769_14405.
Malonyl-CoA <=> Dodecanoyl-[acyl-carrier protein]. Malonyl-CoA + Acetyl-CoA <=> Dodecanoyl-[acyl-carrier protein] (R11671). Catalysed by 3-oxoacyl-[acyl-carrier protein] reductase: AX769_07295, AX769_11610, AX769_12655, AX769_16460, AX769_16590, AX769_18995, AX769_19625; [acyl-carrier-protein] S-malonyltransferase: AX769_13730.
L-Aspartate <=> Oxaloacetate. L-Aspartate + 2-Oxoglutarate <=> Oxaloacetate + L-Glutamate (R00355, EC 2.6.1.1). Catalysed by aspartate aminotransferase: AX769_14230.
Phosphoenolpyruvate + Glycerone <=> Pyruvate + Glycerone phosphate (R01012, EC 2.7.1.121). Catalysed by phosphoenolpyruvate---glycerone phosphotransferase subunit DhaK: AX769_12100, AX769_12510.
Pyruvate <=> Phosphoenolpyruvate. ATP + Pyruvate <=> ADP + Phosphoenolpyruvate (R00200, EC 2.7.1.40). Catalysed by pyruvate kinase: AX769_12865.
Pyruvate <=> Acetyl-CoA. Pyruvate + CoA + NAD+ <=> Acetyl-CoA + CO2 + NADH + H+ (R00209, EC 1.2.1.104). Catalysed by pyruvate dehydrogenase E1 component: AX769_13720; dihydrolipoyl dehydrogenase: AX769_13410; pyruvate dehydrogenase E2 component (dihydrolipoyllysine-residue acetyltransferase): AX769_13415.
Oxaloacetate <=> Phosphoenolpyruvate. GTP + Oxaloacetate <=> GDP + Phosphoenolpyruvate + CO2 (R00431, EC 4.1.1.32). Catalysed by phosphoenolpyruvate carboxykinase (GTP): AX769_07315.
Oxaloacetate <=> Phosphoenolpyruvate. ITP + Oxaloacetate <=> IDP + Phosphoenolpyruvate + CO2 (R00726, EC 4.1.1.32). Catalysed by phosphoenolpyruvate carboxykinase (GTP): AX769_07315.
